R_gnavus (DriesClose/Validation-PaRMMoSaHN): 1,4-dimethylbenzene degradation to 4-methylbenzoate
Organism: an organism or community that the file does not name
9 reactions and 3 genes.

1. 4-hydroxybenzaldehyde:NAD+ oxidoreductase, EC 1.2.1.28
   H2O + NAD + p-Hydroxybenzaldehyde <-> 2 H+ + NADH + 4-Hydroxybenzoate  (cytosol)

2. Benzaldehyde:NAD+ oxidoreductase, EC 1.2.1.28
   H2O + NAD + Benzaldehyde <-> 2 H+ + NADH + Benzoate  (cytosol)
   Genes: BPNJPA_14555

3. cyclohexanol:NAD+ oxidoreductase, EC 1.1.1.245
   H+ + NADH + Cyclohexanone <-> NAD + Hexalin  (cytosol)
   Genes: BPNJPA_13370

4. Phenylethylalcohol:NAD+ oxidoreductase, EC 1.1.1.1
   NAD + 2-phenylethanol <-> H+ + NADH + alpha-Tolualdehyde  (cytosol)
   Genes: BPNJPA_00800

5. 4-Hydroxyphenylethanol:NAD+ oxidoreductase, EC 1.1.1.1
   NAD + Tyrosol <-> H+ + NADH + 4-Hydroxyphenylacetaldehyde  (cytosol)
   Genes: BPNJPA_00800

6. p-Methylbenzaldehyde:NADP+ oxidoreductase, EC 1.2.1.7
   H2O + NADP + p-Tolualdehyde <-> 2 H+ + NADPH + Toluate  (cytosol)
   Genes: BPNJPA_14555

7. rxn03934, EC 1.2.1.7
   H2O + NADP + o-Tolualdehyde <-> 2 H+ + NADPH + o-Toluate  (cytosol)
   Genes: BPNJPA_14555

8. rxn03935, EC 1.2.1.7
   H2O + NADP + m-Tolualdehyde <-> 2 H+ + NADPH + m-toluate  (cytosol)
   Genes: BPNJPA_14555

9. 3-hydroxybenzaldehyde:NAD+ oxidoreductase, EC 1.2.1.28
   H2O + NAD + 3-Hydroxybenzaldehyde <-> 2 H+ + NADH + 3-Hydroxybenzoate  (cytosol)